Metabolic pathways - Shewanella mesophila (part 1 of 8)
KEGG pathway smes01100
Organism: Shewanella mesophila (Prokaryotes > Bacteria > other Gammaproteobacteria > Shewanella)
Genes are placed on KEGG's reference pathway by orthology. The organism may not use every step.
Only part of this genome's gene assignments is listed here.
Class: Pathway map

Fatty acid biosynthesis, elongation (module M00083, complete in this genome):
1) Acetyl-[acyl-carrier protein] + Malonyl-[acyl-carrier protein] <=> Acetoacetyl-[acp]. Acetyl-[acyl-carrier protein] + Malonyl-[acyl-carrier protein] <=> Acetoacetyl-[acp] + CO2 + Acyl-carrier protein (R04355, EC 2.3.1.179, 2.3.1.41). Catalysed by 3-oxoacyl-[acyl-carrier-protein] synthase I: fabB (K0I73_07245), K0I73_17290; 3-oxoacyl-[acyl-carrier-protein] synthase II: fabF (K0I73_11165), K0I73_17305.
2) Acetoacetyl-[acp] <=> (3R)-3-Hydroxybutanoyl-[acyl-carrier protein]. (3R)-3-Hydroxybutanoyl-[acyl-carrier protein] + NADP+ <=> Acetoacetyl-[acp] + NADPH + H+ (R04533, EC 1.1.1.100). Catalysed by 3-oxoacyl-[acyl-carrier protein] reductase: K0I73_07840, fabG (K0I73_11175), K0I73_17300.
3) (3R)-3-Hydroxybutanoyl-[acyl-carrier protein] <=> But-2-enoyl-[acyl-carrier protein]. (3R)-3-Hydroxybutanoyl-[acyl-carrier protein] <=> But-2-enoyl-[acyl-carrier protein] + H2O (R04428, EC 4.2.1.59). Catalysed by 3-hydroxyacyl-[acyl-carrier protein] dehydratase / trans-2-decenoyl-[acyl-carrier protein] isomerase: fabA (K0I73_08455); 3-hydroxyacyl-[acyl-carrier-protein] dehydratase: fabZ (K0I73_06235).
4) But-2-enoyl-[acyl-carrier protein] <=> Butyryl-[acp]. Butyryl-[acp] + NAD+ <=> But-2-enoyl-[acyl-carrier protein] + NADH + H+ (R04429, EC 1.3.1.9). Catalysed by enoyl-[acyl-carrier protein] reductase / trans-2-enoyl-CoA reductase (NAD+): K0I73_06810.
5) Butyryl-[acp] + Malonyl-[acyl-carrier protein] <=> 3-Oxohexanoyl-[acp]. Butyryl-[acp] + Malonyl-[acyl-carrier protein] <=> 3-Oxohexanoyl-[acp] + CO2 + Acyl-carrier protein (R04952, EC 2.3.1.179, 2.3.1.41). Catalysed by 3-oxoacyl-[acyl-carrier-protein] synthase I: fabB, K0I73_17290; 3-oxoacyl-[acyl-carrier-protein] synthase II: fabF, K0I73_17305.
6) 3-Oxohexanoyl-[acp] <=> (3R)-3-Hydroxyhexanoyl-[acyl-carrier protein]. (3R)-3-Hydroxyhexanoyl-[acyl-carrier protein] + NADP+ <=> 3-Oxohexanoyl-[acp] + NADPH + H+ (R04953, EC 1.1.1.100). Catalysed by 3-oxoacyl-[acyl-carrier protein] reductase: K0I73_07840, fabG, K0I73_17300.
7) (3R)-3-Hydroxyhexanoyl-[acyl-carrier protein] <=> trans-Hex-2-enoyl-[acp]. (3R)-3-Hydroxyhexanoyl-[acyl-carrier protein] <=> trans-Hex-2-enoyl-[acp] + H2O (R04954, EC 4.2.1.59). Catalysed by 3-hydroxyacyl-[acyl-carrier protein] dehydratase / trans-2-decenoyl-[acyl-carrier protein] isomerase: fabA; 3-hydroxyacyl-[acyl-carrier-protein] dehydratase: fabZ.
8) trans-Hex-2-enoyl-[acp] <=> Hexanoyl-[acp]. Hexanoyl-[acp] + NAD+ <=> trans-Hex-2-enoyl-[acp] + NADH + H+ (R04955, EC 1.3.1.9). Catalysed by enoyl-[acyl-carrier protein] reductase / trans-2-enoyl-CoA reductase (NAD+): K0I73_06810.
9) Hexanoyl-[acp] + Malonyl-[acyl-carrier protein] <=> 3-Oxooctanoyl-[acp]. Hexanoyl-[acp] + Malonyl-[acyl-carrier protein] <=> 3-Oxooctanoyl-[acp] + CO2 + Acyl-carrier protein (R04957, EC 2.3.1.179, 2.3.1.41). Catalysed by 3-oxoacyl-[acyl-carrier-protein] synthase I: fabB, K0I73_17290; 3-oxoacyl-[acyl-carrier-protein] synthase II: fabF, K0I73_17305.
10) 3-Oxooctanoyl-[acp] <=> (3R)-3-Hydroxyoctanoyl-[acyl-carrier protein]. (3R)-3-Hydroxyoctanoyl-[acyl-carrier protein] + NADP+ <=> 3-Oxooctanoyl-[acp] + NADPH + H+ (R04536, EC 1.1.1.100). Catalysed by 3-oxoacyl-[acyl-carrier protein] reductase: K0I73_07840, fabG, K0I73_17300.
11) (3R)-3-Hydroxyoctanoyl-[acyl-carrier protein] <=> trans-Oct-2-enoyl-[acp]. (3R)-3-Hydroxyoctanoyl-[acyl-carrier protein] <=> trans-Oct-2-enoyl-[acp] + H2O (R04537, EC 4.2.1.59). Catalysed by 3-hydroxyacyl-[acyl-carrier protein] dehydratase / trans-2-decenoyl-[acyl-carrier protein] isomerase: fabA; 3-hydroxyacyl-[acyl-carrier-protein] dehydratase: fabZ.
12) trans-Oct-2-enoyl-[acp] <=> Octanoyl-[acp]. Octanoyl-[acp] + NAD+ <=> trans-Oct-2-enoyl-[acp] + NADH + H+ (R04958, EC 1.3.1.9). Catalysed by enoyl-[acyl-carrier protein] reductase / trans-2-enoyl-CoA reductase (NAD+): K0I73_06810.
13) Octanoyl-[acp] + Malonyl-[acyl-carrier protein] <=> 3-Oxodecanoyl-[acp]. Octanoyl-[acp] + Malonyl-[acyl-carrier protein] <=> 3-Oxodecanoyl-[acp] + CO2 + Acyl-carrier protein (R04960, EC 2.3.1.179, 2.3.1.41). Catalysed by 3-oxoacyl-[acyl-carrier-protein] synthase I: fabB, K0I73_17290; 3-oxoacyl-[acyl-carrier-protein] synthase II: fabF, K0I73_17305.
14) 3-Oxodecanoyl-[acp] <=> (3R)-3-Hydroxydecanoyl-[acyl-carrier protein]. (3R)-3-Hydroxydecanoyl-[acyl-carrier protein] + NADP+ <=> 3-Oxodecanoyl-[acp] + NADPH (R04534, EC 1.1.1.100). Catalysed by 3-oxoacyl-[acyl-carrier protein] reductase: K0I73_07840, fabG, K0I73_17300.
15) (3R)-3-Hydroxydecanoyl-[acyl-carrier protein] <=> trans-Dec-2-enoyl-[acp]. (3R)-3-Hydroxydecanoyl-[acyl-carrier protein] <=> trans-Dec-2-enoyl-[acp] + H2O (R04535, EC 4.2.1.59). Catalysed by 3-hydroxyacyl-[acyl-carrier protein] dehydratase / trans-2-decenoyl-[acyl-carrier protein] isomerase: fabA; 3-hydroxyacyl-[acyl-carrier-protein] dehydratase: fabZ.
16) trans-Dec-2-enoyl-[acp] <=> Decanoyl-[acp]. Decanoyl-[acp] + NAD+ <=> trans-Dec-2-enoyl-[acp] + NADH + H+ (R04961, EC 1.3.1.9). Catalysed by enoyl-[acyl-carrier protein] reductase / trans-2-enoyl-CoA reductase (NAD+): K0I73_06810.
17) Decanoyl-[acp] + Malonyl-[acyl-carrier protein] <=> 3-Oxododecanoyl-[acp]. Decanoyl-[acp] + Malonyl-[acyl-carrier protein] <=> 3-Oxododecanoyl-[acp] + CO2 + Acyl-carrier protein (R04963, EC 2.3.1.179, 2.3.1.41). Catalysed by 3-oxoacyl-[acyl-carrier-protein] synthase I: fabB, K0I73_17290; 3-oxoacyl-[acyl-carrier-protein] synthase II: fabF, K0I73_17305.
18) 3-Oxododecanoyl-[acp] <=> (3R)-3-Hydroxydodecanoyl-[acyl-carrier protein]. (3R)-3-Hydroxydodecanoyl-[acyl-carrier protein] + NADP+ <=> 3-Oxododecanoyl-[acp] + NADPH + H+ (R04964, EC 1.1.1.100). Catalysed by 3-oxoacyl-[acyl-carrier protein] reductase: K0I73_07840, fabG, K0I73_17300.
19) (3R)-3-Hydroxydodecanoyl-[acyl-carrier protein] <=> trans-Dodec-2-enoyl-[acp]. (3R)-3-Hydroxydodecanoyl-[acyl-carrier protein] <=> trans-Dodec-2-enoyl-[acp] + H2O (R04965, EC 4.2.1.59). Catalysed by 3-hydroxyacyl-[acyl-carrier protein] dehydratase / trans-2-decenoyl-[acyl-carrier protein] isomerase: fabA; 3-hydroxyacyl-[acyl-carrier-protein] dehydratase: fabZ.
20) trans-Dodec-2-enoyl-[acp] <=> Dodecanoyl-[acyl-carrier protein]. Dodecanoyl-[acyl-carrier protein] + NAD+ <=> trans-Dodec-2-enoyl-[acp] + NADH + H+ (R04724, EC 1.3.1.9). Catalysed by enoyl-[acyl-carrier protein] reductase / trans-2-enoyl-CoA reductase (NAD+): K0I73_06810.
21) Dodecanoyl-[acyl-carrier protein] + Malonyl-[acyl-carrier protein] <=> 3-Oxotetradecanoyl-[acp]. Dodecanoyl-[acyl-carrier protein] + Malonyl-[acyl-carrier protein] <=> 3-Oxotetradecanoyl-[acp] + CO2 + Acyl-carrier protein (R04726, EC 2.3.1.179, 2.3.1.41). Catalysed by 3-oxoacyl-[acyl-carrier-protein] synthase I: fabB, K0I73_17290; 3-oxoacyl-[acyl-carrier-protein] synthase II: fabF, K0I73_17305.
22) 3-Oxotetradecanoyl-[acp] <=> (3R)-3-Hydroxytetradecanoyl-[acyl-carrier protein]. (3R)-3-Hydroxytetradecanoyl-[acyl-carrier protein] + NADP+ <=> 3-Oxotetradecanoyl-[acp] + NADPH + H+ (R04566, EC 1.1.1.100). Catalysed by 3-oxoacyl-[acyl-carrier protein] reductase: K0I73_07840, fabG, K0I73_17300.
23) (3R)-3-Hydroxytetradecanoyl-[acyl-carrier protein] <=> trans-Tetradec-2-enoyl-[acp]. (3R)-3-Hydroxytetradecanoyl-[acyl-carrier protein] <=> trans-Tetradec-2-enoyl-[acp] + H2O (R04568, EC 4.2.1.59). Catalysed by 3-hydroxyacyl-[acyl-carrier protein] dehydratase / trans-2-decenoyl-[acyl-carrier protein] isomerase: fabA; 3-hydroxyacyl-[acyl-carrier-protein] dehydratase: fabZ.
24) trans-Tetradec-2-enoyl-[acp] <=> Tetradecanoyl-[acp]. Tetradecanoyl-[acp] + NAD+ <=> trans-Tetradec-2-enoyl-[acp] + NADH + H+ (R04966, EC 1.3.1.9). Catalysed by enoyl-[acyl-carrier protein] reductase / trans-2-enoyl-CoA reductase (NAD+): K0I73_06810.
25) Tetradecanoyl-[acp] + Malonyl-[acyl-carrier protein] <=> 3-Oxohexadecanoyl-[acp]. Tetradecanoyl-[acp] + Malonyl-[acyl-carrier protein] <=> 3-Oxohexadecanoyl-[acp] + CO2 + Acyl-carrier protein (R04968, EC 2.3.1.179, 2.3.1.41). Catalysed by 3-oxoacyl-[acyl-carrier-protein] synthase I: fabB, K0I73_17290; 3-oxoacyl-[acyl-carrier-protein] synthase II: fabF, K0I73_17305.
26) 3-Oxohexadecanoyl-[acp] <=> (3R)-3-Hydroxypalmitoyl-[acyl-carrier protein]. (3R)-3-Hydroxypalmitoyl-[acyl-carrier protein] + NADP+ <=> 3-Oxohexadecanoyl-[acp] + NADPH + H+ (R04543, EC 1.1.1.100). Catalysed by 3-oxoacyl-[acyl-carrier protein] reductase: K0I73_07840, fabG, K0I73_17300.
27) (3R)-3-Hydroxypalmitoyl-[acyl-carrier protein] <=> trans-Hexadec-2-enoyl-[acp]. (3R)-3-Hydroxypalmitoyl-[acyl-carrier protein] <=> trans-Hexadec-2-enoyl-[acp] + H2O (R04544, EC 4.2.1.59). Catalysed by 3-hydroxyacyl-[acyl-carrier protein] dehydratase / trans-2-decenoyl-[acyl-carrier protein] isomerase: fabA; 3-hydroxyacyl-[acyl-carrier-protein] dehydratase: fabZ.
28) trans-Hexadec-2-enoyl-[acp] <=> Hexadecanoyl-[acp]. Hexadecanoyl-[acp] + NAD+ <=> trans-Hexadec-2-enoyl-[acp] + NADH + H+ (R04969, EC 1.3.1.9). Catalysed by enoyl-[acyl-carrier protein] reductase / trans-2-enoyl-CoA reductase (NAD+): K0I73_06810.

beta-Oxidation (module M00087, complete in this genome):
1) Palmitoyl-CoA <=> trans-Hexadec-2-enoyl-CoA. Palmitoyl-CoA + FAD <=> trans-Hexadec-2-enoyl-CoA + FADH2 (R01279, EC 1.3.99.-). Catalysed by acyl-CoA dehydrogenase: fadE (K0I73_10040).
2) trans-Hexadec-2-enoyl-CoA <=> (S)-3-Hydroxyhexadecanoyl-CoA. (S)-3-Hydroxyhexadecanoyl-CoA <=> trans-Hexadec-2-enoyl-CoA + H2O (R04738, EC 4.2.1.17). Catalysed by 3-hydroxyacyl-CoA dehydrogenase / enoyl-CoA hydratase / 3-hydroxybutyryl-CoA epimerase: fadJ (K0I73_07175); 3-hydroxyacyl-CoA dehydrogenase / enoyl-CoA hydratase / 3-hydroxybutyryl-CoA epimerase / enoyl-CoA isomerase: fadB (K0I73_00085).
3) (S)-3-Hydroxyhexadecanoyl-CoA <=> 3-Oxopalmitoyl-CoA. (S)-3-Hydroxyhexadecanoyl-CoA + NAD+ <=> 3-Oxopalmitoyl-CoA + NADH + H+ (R04737, EC 1.1.1.35). Catalysed by 3-hydroxyacyl-CoA dehydrogenase / enoyl-CoA hydratase / 3-hydroxybutyryl-CoA epimerase: fadJ; 3-hydroxyacyl-CoA dehydrogenase / enoyl-CoA hydratase / 3-hydroxybutyryl-CoA epimerase / enoyl-CoA isomerase: fadB.
4) 3-Oxopalmitoyl-CoA <=> Tetradecanoyl-CoA + Acetyl-CoA. Tetradecanoyl-CoA + Acetyl-CoA <=> CoA + 3-Oxopalmitoyl-CoA (R03991, EC 2.3.1.16). Catalysed by acetyl-CoA acyltransferase: fadA (K0I73_00080), fadI (K0I73_07170).
5) Tetradecanoyl-CoA <=> trans-Tetradec-2-enoyl-CoA. Tetradecanoyl-CoA + FAD <=> trans-Tetradec-2-enoyl-CoA + FADH2 (R03990, EC 1.3.99.-). Catalysed by acyl-CoA dehydrogenase: fadE.
6) trans-Tetradec-2-enoyl-CoA <=> (S)-3-Hydroxytetradecanoyl-CoA. (S)-3-Hydroxytetradecanoyl-CoA <=> trans-Tetradec-2-enoyl-CoA + H2O (R04740, EC 4.2.1.17). Catalysed by 3-hydroxyacyl-CoA dehydrogenase / enoyl-CoA hydratase / 3-hydroxybutyryl-CoA epimerase: fadJ; 3-hydroxyacyl-CoA dehydrogenase / enoyl-CoA hydratase / 3-hydroxybutyryl-CoA epimerase / enoyl-CoA isomerase: fadB.
7) (S)-3-Hydroxytetradecanoyl-CoA <=> 3-Oxotetradecanoyl-CoA. (S)-3-Hydroxytetradecanoyl-CoA + NAD+ <=> 3-Oxotetradecanoyl-CoA + NADH (R04739, EC 1.1.1.35). Catalysed by 3-hydroxyacyl-CoA dehydrogenase / enoyl-CoA hydratase / 3-hydroxybutyryl-CoA epimerase: fadJ; 3-hydroxyacyl-CoA dehydrogenase / enoyl-CoA hydratase / 3-hydroxybutyryl-CoA epimerase / enoyl-CoA isomerase: fadB.
8) 3-Oxotetradecanoyl-CoA <=> Lauroyl-CoA + Acetyl-CoA. Lauroyl-CoA + Acetyl-CoA <=> CoA + 3-Oxotetradecanoyl-CoA (R03858, EC 2.3.1.16). Catalysed by acetyl-CoA acyltransferase: fadA, fadI.
9) Lauroyl-CoA <=> 2-trans-Dodecenoyl-CoA. Lauroyl-CoA + FAD <=> 2-trans-Dodecenoyl-CoA + FADH2 (R03857, EC 1.3.99.-). Catalysed by acyl-CoA dehydrogenase: fadE.
10) 2-trans-Dodecenoyl-CoA <=> (S)-3-Hydroxydodecanoyl-CoA. (S)-3-Hydroxydodecanoyl-CoA <=> 2-trans-Dodecenoyl-CoA + H2O (R04170, EC 4.2.1.17). Catalysed by 3-hydroxyacyl-CoA dehydrogenase / enoyl-CoA hydratase / 3-hydroxybutyryl-CoA epimerase: fadJ; 3-hydroxyacyl-CoA dehydrogenase / enoyl-CoA hydratase / 3-hydroxybutyryl-CoA epimerase / enoyl-CoA isomerase: fadB.
11) (S)-3-Hydroxydodecanoyl-CoA <=> 3-Oxododecanoyl-CoA. (S)-3-Hydroxydodecanoyl-CoA + NAD+ <=> 3-Oxododecanoyl-CoA + NADH + H+ (R04741, EC 1.1.1.35). Catalysed by 3-hydroxyacyl-CoA dehydrogenase / enoyl-CoA hydratase / 3-hydroxybutyryl-CoA epimerase: fadJ; 3-hydroxyacyl-CoA dehydrogenase / enoyl-CoA hydratase / 3-hydroxybutyryl-CoA epimerase / enoyl-CoA isomerase: fadB.
12) 3-Oxododecanoyl-CoA <=> Decanoyl-CoA + Acetyl-CoA. Decanoyl-CoA + Acetyl-CoA <=> CoA + 3-Oxododecanoyl-CoA (R04742, EC 2.3.1.16). Catalysed by acetyl-CoA acyltransferase: fadA, fadI.
13) Decanoyl-CoA <=> trans-Dec-2-enoyl-CoA. Decanoyl-CoA + FAD <=> trans-Dec-2-enoyl-CoA + FADH2 (R04754, EC 1.3.99.-). Catalysed by acyl-CoA dehydrogenase: fadE.
14) trans-Dec-2-enoyl-CoA <=> (S)-Hydroxydecanoyl-CoA. (S)-Hydroxydecanoyl-CoA <=> trans-Dec-2-enoyl-CoA + H2O (R04744, EC 4.2.1.17). Catalysed by 3-hydroxyacyl-CoA dehydrogenase / enoyl-CoA hydratase / 3-hydroxybutyryl-CoA epimerase: fadJ; 3-hydroxyacyl-CoA dehydrogenase / enoyl-CoA hydratase / 3-hydroxybutyryl-CoA epimerase / enoyl-CoA isomerase: fadB.
15) (S)-Hydroxydecanoyl-CoA <=> 3-Oxodecanoyl-CoA. Reaction R04743.
16) 3-Oxodecanoyl-CoA <=> Octanoyl-CoA + Acetyl-CoA. Octanoyl-CoA + Acetyl-CoA <=> CoA + 3-Oxodecanoyl-CoA (R03778, EC 2.3.1.16). Catalysed by acetyl-CoA acyltransferase: fadA, fadI.
17) Octanoyl-CoA <=> trans-Oct-2-enoyl-CoA. Octanoyl-CoA + FAD <=> trans-Oct-2-enoyl-CoA + FADH2 (R03777, EC 1.3.99.-). Catalysed by acyl-CoA dehydrogenase: fadE.
18) trans-Oct-2-enoyl-CoA <=> (S)-3-Hydroxyoctanoyl-CoA. (S)-3-Hydroxyoctanoyl-CoA <=> trans-Oct-2-enoyl-CoA + H2O (R04746, EC 4.2.1.17). Catalysed by 3-hydroxyacyl-CoA dehydrogenase / enoyl-CoA hydratase / 3-hydroxybutyryl-CoA epimerase: fadJ; 3-hydroxyacyl-CoA dehydrogenase / enoyl-CoA hydratase / 3-hydroxybutyryl-CoA epimerase / enoyl-CoA isomerase: fadB.
19) (S)-3-Hydroxyoctanoyl-CoA <=> 3-Oxooctanoyl-CoA. (S)-3-Hydroxyoctanoyl-CoA + NAD+ <=> 3-Oxooctanoyl-CoA + NADH + H+ (R04745, EC 1.1.1.35). Catalysed by 3-hydroxyacyl-CoA dehydrogenase / enoyl-CoA hydratase / 3-hydroxybutyryl-CoA epimerase: fadJ; 3-hydroxyacyl-CoA dehydrogenase / enoyl-CoA hydratase / 3-hydroxybutyryl-CoA epimerase / enoyl-CoA isomerase: fadB.
20) 3-Oxooctanoyl-CoA <=> Hexanoyl-CoA + Acetyl-CoA. Hexanoyl-CoA + Acetyl-CoA <=> CoA + 3-Oxooctanoyl-CoA (R04747, EC 2.3.1.16). Catalysed by acetyl-CoA acyltransferase: fadA, fadI.
21) Hexanoyl-CoA <=> trans-Hex-2-enoyl-CoA. Hexanoyl-CoA + FAD <=> trans-Hex-2-enoyl-CoA + FADH2 (R04751, EC 1.3.99.-). Catalysed by acyl-CoA dehydrogenase: fadE.
22) trans-Hex-2-enoyl-CoA <=> (S)-Hydroxyhexanoyl-CoA. (S)-Hydroxyhexanoyl-CoA <=> trans-Hex-2-enoyl-CoA + H2O (R04749, EC 4.2.1.17). Catalysed by 3-hydroxyacyl-CoA dehydrogenase / enoyl-CoA hydratase / 3-hydroxybutyryl-CoA epimerase: fadJ; 3-hydroxyacyl-CoA dehydrogenase / enoyl-CoA hydratase / 3-hydroxybutyryl-CoA epimerase / enoyl-CoA isomerase: fadB.
23) (S)-Hydroxyhexanoyl-CoA <=> 3-Oxohexanoyl-CoA. (S)-Hydroxyhexanoyl-CoA + NAD+ <=> 3-Oxohexanoyl-CoA + NADH + H+ (R04748, EC 1.1.1.35). Catalysed by 3-hydroxyacyl-CoA dehydrogenase / enoyl-CoA hydratase / 3-hydroxybutyryl-CoA epimerase: fadJ; 3-hydroxyacyl-CoA dehydrogenase / enoyl-CoA hydratase / 3-hydroxybutyryl-CoA epimerase / enoyl-CoA isomerase: fadB.
24) 3-Oxohexanoyl-CoA <=> Butanoyl-CoA + Acetyl-CoA. Acetyl-CoA + Butanoyl-CoA <=> CoA + 3-Oxohexanoyl-CoA (R01177, EC 2.3.1.16, 2.3.1.9). Catalysed by acetyl-CoA C-acetyltransferase: K0I73_07810; acetyl-CoA acyltransferase: fadA, fadI.
25) Butanoyl-CoA <=> Crotonoyl-CoA. Butanoyl-CoA + FAD <=> FADH2 + Crotonoyl-CoA (R01175, EC 1.3.99.-). Catalysed by acyl-CoA dehydrogenase: fadE.
26) Crotonoyl-CoA <=> (S)-3-Hydroxybutanoyl-CoA. (S)-3-Hydroxybutanoyl-CoA <=> Crotonoyl-CoA + H2O (R03026, EC 4.2.1.17). Catalysed by 3-hydroxyacyl-CoA dehydrogenase / enoyl-CoA hydratase / 3-hydroxybutyryl-CoA epimerase: fadJ; 3-hydroxyacyl-CoA dehydrogenase / enoyl-CoA hydratase / 3-hydroxybutyryl-CoA epimerase / enoyl-CoA isomerase: fadB.
27) (S)-3-Hydroxybutanoyl-CoA <=> Acetoacetyl-CoA. (S)-3-Hydroxybutanoyl-CoA + NAD+ <=> Acetoacetyl-CoA + NADH + H+ (R01975, EC 1.1.1.35). Catalysed by 3-hydroxyacyl-CoA dehydrogenase / enoyl-CoA hydratase / 3-hydroxybutyryl-CoA epimerase: fadJ; 3-hydroxyacyl-CoA dehydrogenase / enoyl-CoA hydratase / 3-hydroxybutyryl-CoA epimerase / enoyl-CoA isomerase: fadB.
28) Acetoacetyl-CoA <=> Acetyl-CoA. 2 Acetyl-CoA <=> CoA + Acetoacetyl-CoA (R00238, EC 2.3.1.16, 2.3.1.9). Catalysed by acetyl-CoA C-acetyltransferase: K0I73_07810; acetyl-CoA acyltransferase: fadA, fadI.

Citrate cycle (TCA cycle, Krebs cycle) (module M00009, complete in this genome):
1) Acetyl-CoA + Oxaloacetate <=> Citrate. Citrate + CoA <=> Acetyl-CoA + H2O + Oxaloacetate (R00351, EC 2.3.3.1, 2.3.3.5). Catalysed by citrate synthase: K0I73_07725; 2-methylcitrate synthase: prpC (K0I73_08500).
2) Citrate <=> Isocitrate. Citrate <=> cis-Aconitate + H2O (R01325, EC 4.2.1.3). Catalysed by aconitate hydratase 2 / 2-methylisocitrate dehydratase: acnB (K0I73_02230). Then: Isocitrate <=> cis-Aconitate + H2O (R01900, EC 4.2.1.3). Catalysed by aconitate hydratase 2 / 2-methylisocitrate dehydratase: acnB. Alternatively: Citrate <=> Isocitrate (R01324, EC 4.2.1.3). Catalysed by aconitate hydratase 2 / 2-methylisocitrate dehydratase: acnB.
3) Isocitrate <=> 2-Oxoglutarate. Isocitrate + NADP+ <=> Oxalosuccinate + NADPH + H+ (R01899, EC 1.1.1.42). Catalysed by isocitrate dehydrogenase: K0I73_11375. Then: Oxalosuccinate <=> 2-Oxoglutarate + CO2 (R00268, EC 1.1.1.42). Catalysed by isocitrate dehydrogenase: K0I73_11375. Alternatively: Isocitrate + NADP+ <=> 2-Oxoglutarate + CO2 + NADPH + H+ (R00267, EC 1.1.1.42). Catalysed by isocitrate dehydrogenase: K0I73_11375. Alternatively: Isocitrate + NAD+ <=> 2-Oxoglutarate + CO2 + NADH + H+ (R00709, EC 1.1.1.41). Catalysed by isocitrate dehydrogenase (NAD+): K0I73_05595.
4) 2-Oxoglutarate + Enzyme N6-(lipoyl)lysine => [Dihydrolipoyllysine-residue succinyltransferase] S-succinyldihydrolipoyllysine. 2-Oxoglutarate + Thiamin diphosphate <=> 3-Carboxy-1-hydroxypropyl-ThPP + CO2 (R00621, EC 1.2.4.2). Catalysed by 2-oxoglutarate dehydrogenase E1 component: sucA (K0I73_07750). Then: 3-Carboxy-1-hydroxypropyl-ThPP + Enzyme N6-(lipoyl)lysine <=> [Dihydrolipoyllysine-residue succinyltransferase] S-succinyldihydrolipoyllysine + Thiamin diphosphate (R03316, EC 1.2.4.2). Catalysed by 2-oxoglutarate dehydrogenase E1 component: sucA. Alternatively: 2-Oxoglutarate + Enzyme N6-(lipoyl)lysine <=> [Dihydrolipoyllysine-residue succinyltransferase] S-succinyldihydrolipoyllysine + CO2 (R01700, EC 1.2.4.2). Catalysed by 2-oxoglutarate dehydrogenase E1 component: sucA.
5) [Dihydrolipoyllysine-residue succinyltransferase] S-succinyldihydrolipoyllysine => Succinyl-CoA + Enzyme N6-(dihydrolipoyl)lysine. Succinyl-CoA + Enzyme N6-(dihydrolipoyl)lysine <=> CoA + [Dihydrolipoyllysine-residue succinyltransferase] S-succinyldihydrolipoyllysine (R02570, EC 2.3.1.61). Catalysed by 2-oxoglutarate dehydrogenase E2 component (dihydrolipoamide succinyltransferase): odhB (K0I73_07755).
6) Enzyme N6-(dihydrolipoyl)lysine <=> Enzyme N6-(lipoyl)lysine. Enzyme N6-(dihydrolipoyl)lysine + NAD+ <=> Enzyme N6-(lipoyl)lysine + NADH + H+ (R07618, EC 1.8.1.4). Catalysed by dihydrolipoyl dehydrogenase: lpdA (K0I73_02205).
7) Succinyl-CoA <=> Succinate. ATP + Succinate + CoA <=> ADP + Orthophosphate + Succinyl-CoA (R00405, EC 6.2.1.5). Catalysed by succinyl-CoA synthetase alpha subunit: sucD (K0I73_07765); succinyl-CoA synthetase beta subunit: sucC (K0I73_07760).
8) Succinate <=> Fumarate. Quinone + Succinate <=> Hydroquinone + Fumarate (R02164, EC 1.3.5.1). Catalysed by succinate dehydrogenase flavoprotein subunit: K0I73_01560; succinate dehydrogenase flavoprotein subunit: sdhA (K0I73_07740); succinate dehydrogenase iron-sulfur subunit: K0I73_07745; succinate dehydrogenase cytochrome b subunit: sdhC (K0I73_07730); succinate dehydrogenase membrane anchor subunit: sdhD (K0I73_07735); succinate dehydrogenase iron-sulfur subunit: K0I73_01565.
9) Fumarate <=> (S)-Malate. (S)-Malate <=> Fumarate + H2O (R01082, EC 4.2.1.2). Catalysed by fumarate hydratase, class I: K0I73_09800; fumarate hydratase, class II: K0I73_00310.
10) (S)-Malate <=> Oxaloacetate. (S)-Malate + NAD+ <=> Oxaloacetate + NADH + H+ (R00342, EC 1.1.1.37). Catalysed by malate dehydrogenase: mdh (K0I73_14800).

Tetrahydrofolate biosynthesis, GTP => THF (module M00126, complete in this genome):
1) GTP <=> Formamidopyrimidine nucleoside triphosphate. GTP + H2O <=> Formamidopyrimidine nucleoside triphosphate (R00428, EC 3.5.4.16). Catalysed by GTP cyclohydrolase IA: folE (K0I73_16985).
2) Formamidopyrimidine nucleoside triphosphate <=> 2,5-Diaminopyrimidine nucleoside triphosphate. Formamidopyrimidine nucleoside triphosphate + H2O <=> 2,5-Diaminopyrimidine nucleoside triphosphate + Formate (R05046, EC 3.5.4.16). Catalysed by GTP cyclohydrolase IA: folE.
3) 2,5-Diaminopyrimidine nucleoside triphosphate <=> 2,5-Diamino-6-(5'-triphosphoryl-3',4'-trihydroxy-2'-oxopentyl)-amino-4-oxopyrimidine (R05048, EC 3.5.4.16). Catalysed by GTP cyclohydrolase IA: folE.
4) 2,5-Diamino-6-(5'-triphosphoryl-3',4'-trihydroxy-2'-oxopentyl)-amino-4-oxopyrimidine <=> 7,8-Dihydroneopterin 3'-triphosphate. 7,8-Dihydroneopterin 3'-triphosphate + H2O <=> 2,5-Diamino-6-(5'-triphosphoryl-3',4'-trihydroxy-2'-oxopentyl)-amino-4-oxopyrimidine (R04639, EC 3.5.4.16). Catalysed by GTP cyclohydrolase IA: folE.
5) 7,8-Dihydroneopterin 3'-triphosphate <=> Dihydroneopterin phosphate. Reaction R04638.
6) Dihydroneopterin phosphate <=> 7,8-Dihydroneopterin. Reaction R04621.
Alternative to steps 5-6: 7,8-Dihydroneopterin 3'-triphosphate <=> 7,8-Dihydroneopterin. 7,8-Dihydroneopterin 3'-triphosphate + 3 H2O <=> 7,8-Dihydroneopterin + 3 Orthophosphate (R04620, EC 3.1.3.1). Catalysed by alkaline phosphatase: K0I73_13415, K0I73_13420, K0I73_16330; alkaline phosphatase D: K0I73_14955.
7) 7,8-Dihydroneopterin <=> 6-(Hydroxymethyl)-7,8-dihydropterin. 7,8-Dihydroneopterin <=> Glycolaldehyde + 6-(Hydroxymethyl)-7,8-dihydropterin (R03504, EC 4.1.2.25). Catalysed by 7,8-dihydroneopterin aldolase/epimerase/oxygenase: folB (K0I73_14235).
8) 6-(Hydroxymethyl)-7,8-dihydropterin <=> 6-Hydroxymethyl-7,8-dihydropterin diphosphate. ATP + 6-(Hydroxymethyl)-7,8-dihydropterin <=> AMP + 6-Hydroxymethyl-7,8-dihydropterin diphosphate (R03503, EC 2.7.6.3). Catalysed by 2-amino-4-hydroxy-6-hydroxymethyldihydropteridine diphosphokinase: folK (K0I73_14230), folK (K0I73_15835).
9) From the product of step 7: 6-(Hydroxymethyl)-7,8-dihydropterin <=> Dihydropteroate. 6-(Hydroxymethyl)-7,8-dihydropterin + 4-Aminobenzoate <=> Dihydropteroate + H2O (R03066, EC 2.5.1.15). Catalysed by dihydropteroate synthase: folP (K0I73_05270).
10) From the product of step 8: 6-Hydroxymethyl-7,8-dihydropterin diphosphate <=> Dihydropteroate. 6-Hydroxymethyl-7,8-dihydropterin diphosphate + 4-Aminobenzoate <=> Diphosphate + Dihydropteroate (R03067, EC 2.5.1.15). Catalysed by dihydropteroate synthase: folP.
11) Dihydropteroate <=> Dihydrofolate. ATP + Dihydropteroate + L-Glutamate <=> ADP + Orthophosphate + Dihydrofolate (R02237, EC 6.3.2.12, 6.3.2.17). Catalysed by dihydrofolate synthase / folylpolyglutamate synthase: folC (K0I73_10875).
12) Dihydrofolate <=> Tetrahydrofolate. Tetrahydrofolate + NAD+ <=> Dihydrofolate + NADH + H+ (R00936, EC 1.5.1.3). Catalysed by dihydrofolate reductase: folA (K0I73_14765); dihydromonapterin reductase / dihydrofolate reductase: folM (K0I73_00215). Alternatively: Tetrahydrofolate + NADP+ <=> Dihydrofolate + NADPH + H+ (R00939, EC 1.5.1.3). Catalysed by dihydrofolate reductase: folA; dihydromonapterin reductase / dihydrofolate reductase: folM.

De novo purine biosynthesis, PRPP + glutamine => IMP (module M00048, complete in this genome):
1) 5-Phospho-alpha-D-ribose 1-diphosphate + L-Glutamine <=> 5-Phosphoribosylamine. 5-Phosphoribosylamine + Diphosphate + L-Glutamate <=> L-Glutamine + 5-Phospho-alpha-D-ribose 1-diphosphate + H2O (R01072, EC 2.4.2.14). Catalysed by amidophosphoribosyltransferase: purF (K0I73_10860).
2) 5-Phosphoribosylamine <=> 5'-Phosphoribosylglycinamide. ATP + 5-Phosphoribosylamine + Glycine <=> ADP + Orthophosphate + 5'-Phosphoribosylglycinamide (R04144, EC 6.3.4.13). Catalysed by phosphoribosylamine---glycine ligase: purD (K0I73_02270).
3) 5'-Phosphoribosylglycinamide <=> 5'-Phosphoribosyl-N-formylglycinamide. 10-Formyltetrahydrofolate + 5'-Phosphoribosylglycinamide <=> Tetrahydrofolate + 5'-Phosphoribosyl-N-formylglycinamide (R04325, EC 2.1.2.2). Catalysed by phosphoribosylglycinamide formyltransferase 1: purN (K0I73_11630). Alternatively: Formate + ATP + 5'-Phosphoribosylglycinamide <=> ADP + Orthophosphate + 5'-Phosphoribosyl-N-formylglycinamide (R06974, EC 6.3.1.21). Catalysed by phosphoribosylglycinamide formyltransferase 2: purT (K0I73_14695).
4) 5'-Phosphoribosyl-N-formylglycinamide <=> 2-(Formamido)-N1-(5'-phosphoribosyl)acetamidine. ATP + 5'-Phosphoribosyl-N-formylglycinamide + L-Glutamine + H2O <=> ADP + Orthophosphate + 2-(Formamido)-N1-(5'-phosphoribosyl)acetamidine + L-Glutamate (R04463, EC 6.3.5.3). Catalysed by phosphoribosylformylglycinamidine synthase: purL (K0I73_12775).
5) 2-(Formamido)-N1-(5'-phosphoribosyl)acetamidine <=> Aminoimidazole ribotide. ATP + 2-(Formamido)-N1-(5'-phosphoribosyl)acetamidine <=> ADP + Orthophosphate + Aminoimidazole ribotide (R04208, EC 6.3.3.1). Catalysed by phosphoribosylformylglycinamidine cyclo-ligase: purM (K0I73_11625).
6) Aminoimidazole ribotide <=> 5-Carboxyamino-1-(5-phospho-D-ribosyl)imidazole. ATP + Aminoimidazole ribotide + HCO3- <=> ADP + Orthophosphate + 5-Carboxyamino-1-(5-phospho-D-ribosyl)imidazole (R07404, EC 6.3.4.18). Catalysed by 5-(carboxyamino)imidazole ribonucleotide synthase: K0I73_12955.
7) 5-Carboxyamino-1-(5-phospho-D-ribosyl)imidazole <=> 1-(5-Phospho-D-ribosyl)-5-amino-4-imidazolecarboxylate (R07405, EC 5.4.99.18). Catalysed by 5-(carboxyamino)imidazole ribonucleotide mutase: purE (K0I73_12960), purE (K0I73_13035).
8) 1-(5-Phospho-D-ribosyl)-5-amino-4-imidazolecarboxylate <=> 1-(5'-Phosphoribosyl)-5-amino-4-(N-succinocarboxamide)-imidazole. ATP + 1-(5-Phospho-D-ribosyl)-5-amino-4-imidazolecarboxylate + L-Aspartate <=> ADP + Orthophosphate + 1-(5'-Phosphoribosyl)-5-amino-4-(N-succinocarboxamide)-imidazole (R04591, EC 6.3.2.6). Catalysed by phosphoribosylaminoimidazole-succinocarboxamide synthase: K0I73_10545.
9) 1-(5'-Phosphoribosyl)-5-amino-4-(N-succinocarboxamide)-imidazole <=> 1-(5'-Phosphoribosyl)-5-amino-4-imidazolecarboxamide. 1-(5'-Phosphoribosyl)-5-amino-4-(N-succinocarboxamide)-imidazole <=> Fumarate + 1-(5'-Phosphoribosyl)-5-amino-4-imidazolecarboxamide (R04559, EC 4.3.2.2). Catalysed by adenylosuccinate lyase: purB (K0I73_11400).
10) 1-(5'-Phosphoribosyl)-5-amino-4-imidazolecarboxamide <=> 1-(5'-Phosphoribosyl)-5-formamido-4-imidazolecarboxamide. 10-Formyltetrahydrofolate + 1-(5'-Phosphoribosyl)-5-amino-4-imidazolecarboxamide <=> Tetrahydrofolate + 1-(5'-Phosphoribosyl)-5-formamido-4-imidazolecarboxamide (R04560, EC 2.1.2.3). Catalysed by phosphoribosylaminoimidazolecarboxamide formyltransferase / IMP cyclohydrolase: purH (K0I73_02275).
11) 1-(5'-Phosphoribosyl)-5-formamido-4-imidazolecarboxamide <=> IMP. IMP + H2O <=> 1-(5'-Phosphoribosyl)-5-formamido-4-imidazolecarboxamide (R01127, EC 3.5.4.10). Catalysed by phosphoribosylaminoimidazolecarboxamide formyltransferase / IMP cyclohydrolase: purH.

Pentose phosphate pathway (Pentose phosphate cycle) (module M00004, complete in this genome):
1) beta-D-Glucose 6-phosphate <=> D-Glucono-1,5-lactone 6-phosphate. beta-D-Glucose 6-phosphate + NADP+ <=> D-Glucono-1,5-lactone 6-phosphate + NADPH + H+ (R02736, EC 1.1.1.363, 1.1.1.49). Catalysed by glucose-6-phosphate 1-dehydrogenase: zwf (K0I73_08970). Alternatively: beta-D-Glucose 6-phosphate + NAD+ <=> D-Glucono-1,5-lactone 6-phosphate + NADH + H+ (R10907, EC 1.1.1.363). Catalysed by glucose-6-phosphate 1-dehydrogenase: zwf.
2) D-Glucono-1,5-lactone 6-phosphate <=> 6-Phospho-D-gluconate. D-Glucono-1,5-lactone 6-phosphate + H2O <=> 6-Phospho-D-gluconate (R02035, EC 3.1.1.31). Catalysed by 6-phosphogluconolactonase: pgl (K0I73_08975).
3) 6-Phospho-D-gluconate <=> D-Ribulose 5-phosphate. 6-Phospho-D-gluconate + NADP+ <=> D-Ribulose 5-phosphate + CO2 + NADPH + H+ (R01528, EC 1.1.1.44). Catalysed by 6-phosphogluconate dehydrogenase: gndA (K0I73_06530). Alternatively: 6-Phospho-D-gluconate + NAD+ <=> D-Ribulose 5-phosphate + CO2 + NADH + H+ (R10221, EC 1.1.1.343). Catalysed by 6-phosphogluconate dehydrogenase: gndA.
4) D-Ribulose 5-phosphate <=> D-Xylulose 5-phosphate (R01529, EC 5.1.3.1). Catalysed by ribulose-phosphate 3-epimerase: rpe (K0I73_01060).
5) From the product of step 3: D-Ribulose 5-phosphate <=> D-Ribose 5-phosphate. D-Ribose 5-phosphate <=> D-Ribulose 5-phosphate (R01056, EC 5.3.1.6). Catalysed by ribose 5-phosphate isomerase A: rpiA (K0I73_14990).
6) D-Ribose 5-phosphate + D-Xylulose 5-phosphate <=> Sedoheptulose 7-phosphate + D-Glyceraldehyde 3-phosphate. Sedoheptulose 7-phosphate + D-Glyceraldehyde 3-phosphate <=> D-Ribose 5-phosphate + D-Xylulose 5-phosphate (R01641, EC 2.2.1.1). Catalysed by transketolase: tkt (K0I73_15595).
7) Sedoheptulose 7-phosphate + D-Glyceraldehyde 3-phosphate <=> D-Erythrose 4-phosphate + D-Fructose 6-phosphate (R08575, EC 2.2.1.2). Catalysed by transaldolase: tal (K0I73_13810).
